SRR9219958.asm1 (Gibbons-Lab/2021_microbiome_course_data): Aromatic Compounds Degradation, B Ketoadipate pathway
Organism: an organism or community that the file does not name
5 reactions and 1 gene.
The model file names no subsystems; reactions are grouped by the subsystem or pathway that their identifiers have in BiGG, VMH, KEGG or MetaCyc, so a group may be only a fragment of its pathway.

1. Protocatechuate 3 4 dioxygenase (PCADYOX), EC 1.13.11.3
   3,4-Dihydroxybenzoate + O2 → Cis,cis-Butadiene-1,2,4-tricarboxylate + 2 H+  (cytosol)

2. 3 carboxy cis cis muconate cycloisomerase (MUCCY_kt), EC 5.5.1.2
   Cis,cis-Butadiene-1,2,4-tricarboxylate + H+ → 4-Carboxymuconolactone  (cytosol)

3. 4-CARBOXYMUCONOLACTONE-DECARBOXYLASE-RXN (4CMLCL_kt), EC 4.1.1.44
   4-Carboxymuconolactone + H+ → 5-Oxo-4,5-dihydrofuran-2-acetate + CO2  (cytosol)
   Genes: k141_161_6

4. 3-oxoadipate enol-lactone hydrolase (OXOAEL), EC 3.1.1.24
   5-Oxo-4,5-dihydrofuran-2-acetate + H2O → 3-Oxoadipate + H+  (cytosol)

5. 3-oxoadipate CoA-transferase (3OADPCOAT), EC 2.8.3.6
   3-Oxoadipate + Succinyl-CoA → 3-Oxoadipyl-CoA + Succinate  (cytosol)